Glutathione metabolism in Haemophilus influenzae biotype aegyptius
Subsystem of 725.21 (emmamglass/PATHGENN), a genome-scale metabolic model of Haemophilus influenzae biotype aegyptius. It holds 5 reactions and 7 genes.
The model file names no subsystems; reactions are grouped by the subsystem or pathway that their identifiers have in BiGG, VMH, KEGG or MetaCyc, so a group may be only a fragment of its pathway.
Gene identifiers with a prefix, such as hif:HIBPF_10150, appear to be sequence matches in KEGG and can belong to other species.

reaction | equation | compartment | EC | gene rule | PMID
rxn31689_c: Cytosol Aminopeptidase | R-S-Cysteinylglycine + H2O <=> Glycine + R-S-Alanine | cytosol | 3.4.11.1, 3.4.11.2, 3.4.11.23 | hif:HIBPF_10150 or tid:Thein_1728 or hif:HIBPF_14370 or hif:HIBPF_05000 or hif:HIBPF_17090 | -
rxn32991_c: L-cysteinylglycine dipeptidase | Cys-Gly + H2O <=> Glycine + L-Cysteine | cytosol | 3.4.11.1, 3.4.11.2, 3.4.11.23 | hif:HIBPF_10150 or tid:Thein_1728 or hif:HIBPF_14370 or hif:HIBPF_05000 or hif:HIBPF_17090 | -
rxn32133_c: Glutathione Reductase (Nadph) | Oxidized glutathione + NADPH + H+ <=> 2 GSH + NADP | cytosol | 1.6.4.2, 1.8.1.7 | hif:HIBPF_19850 | -
rxn01403_c: gamma-L-Glutamyl-L-cysteinyl-glycine:spermidine ligase (ADP-forming) | Spermidine + ATP + GSH => Glutathionylspermidine + ADP + Phosphate + H+ | cytosol | 6.3.1.8, 6.3.1.9 | gni:GNIT_0241 | -
rxn01404_c: gamma-L-Glutamyl-L-cysteinyl-glycine:spermidine amidase | H2O + Glutathionylspermidine <=> GSH + Spermidine | cytosol | 3.5.1.-, 3.5.1.78 | gni:GNIT_0241 | -

Genes: hif:HIBPF_10150, tid:Thein_1728, hif:HIBPF_14370, hif:HIBPF_05000, hif:HIBPF_17090, hif:HIBPF_19850, gni:GNIT_0241